SRR9222218.asm1 (Gibbons-Lab/2021_microbiome_course_data): Membrane Lipid Metabolism
Organism: an organism or community that the file does not name
7 reactions and 4 genes.
The model file names no subsystems; reactions are grouped by the subsystem or pathway that their identifiers have in BiGG, VMH, KEGG or MetaCyc, so a group may be only a fragment of its pathway.

reaction | equation | compartment | EC | gene rule | PMID
Acetyl-CoA C-acyltransferase (hexanoyl-CoA) (r) | Acetyl-CoA + Hexanoyl-CoA (n-C6:0CoA) ⇌ 3-Oxooctanoyl-CoA + Coenzyme A | cytosol | 2.3.1.9 | - | -
Acetyl-CoA carboxylase | Acetyl-CoA + ATP + Bicarbonate → ADP + H+ + Malonyl CoA + Phosphate | cytosol | 6.4.1.2 | k141_130_2 or k141_212_37 or k141_212_38 or (k141_212_37 and k141_212_38) | -
Malonyl-CoA-ACP transacylase | Acyl carrier protein + Malonyl CoA ⇌ Coenzyme A + Malonyl-[acyl-carrier protein] | cytosol | 2.3.1.-, 2.3.1.0, 2.3.1.39, 2.3.1.85, 2.3.1.86 | k141_233_73 | -
Acyl-CoA dehydrogenase (decanoyl-CoA) | Decanoyl-CoA (n-C10:0CoA) + Flavin adenine dinucleotide oxidized ⇌ Trans-Dec-2-enoyl-CoA + Flavin adenine dinucleotide reduced | cytosol | 1.3.99.3 | - | -
Acyl-CoA dehydrogenase (hexadecanoyl-CoA) | Flavin adenine dinucleotide oxidized + Palmitoyl-CoA (n-C16:0CoA) ⇌ Flavin adenine dinucleotide reduced + Trans-Hexadec-2-enoyl-CoA | cytosol | 1.3.3.6, 1.3.8.7, 1.3.8.8, 1.3.8.9, 1.3.99.-, 1.3.99.3 | - | -
3-cis-2-trans-enoyl-CoA isomerase | Hexadecenoyl-CoA (n-C16:1CoA) ⇌ Trans-Hexadec-2-enoyl-CoA | cytosol | 5.3.3.8 | - | -
3-cis-2-trans-enoyl-CoA isomerase | Tetradecenoyl-CoA (n-C14:1CoA) ⇌ Trans-Tetradec-2-enoyl-CoA | cytosol | 5.3.3.8 | - | -

Genes: k141_130_2, k141_212_37, k141_212_38, k141_233_73